One subsystem of KB18 (AGStecher/OMM12-Resource), a genome-scale metabolic model of Acutalibacter muris: 8 reactions and 3 genes.

reaction | equation | compartment | EC | gene rule | PMID
(R)-Acetoin:NAD+ oxidoreductase | NAD + (-)-acetoin ⇌ H+ + NADH + DTYL | cytosol | 1.1.1.303 | QQR28755_1 | -
pyruvate:pyruvate acetaldehydetransferase (decarboxylating) | 2 Pyruvate + H+ → CO2 + ALCTT | cytosol | 2.2.1.6, 4.1.3.18 | QQR29285_1 or QQR30257_1 | -
2-Acetolactate pyruvate-lyase (carboxylating) | ALCTT + TPP ⇌ Pyruvate + 2-Hydroxyethyl-ThPP | cytosol | 2.2.1.6, 4.1.3.18 | QQR29285_1 or QQR30257_1 | -
pyruvate:thiamin diphosphate acetaldehydetransferase (decarboxylating) | Pyruvate + H+ + TPP → CO2 + 2-Hydroxyethyl-ThPP | cytosol | 2.2.1.6, 4.1.3.18 | QQR29285_1 or QQR30257_1 | -
(S)-2-Aceto-2-hydroxybutanoate pyruvate-lyase (carboxylating) | 2-Hydroxyethyl-ThPP + 2-Oxobutyrate ⇌ TPP + 2-Aceto-2-hydroxybutanoate | cytosol | 2.2.1.6, 4.1.3.18 | QQR29285_1 or QQR30257_1 | -
(S)-2-Acetolactate pyruvate-lyase (carboxylating) | TPP + (2S)-2-hydroxy-2-methyl-3-oxobutanoate ⇌ Pyruvate + 2-Hydroxyethyl-ThPP | cytosol | 2.2.1.6, 4.1.3.18 | QQR29285_1 or QQR30257_1 | -
pyruvate:2-oxobutanoate acetaldehydetransferase (decarboxylating) | Pyruvate + H+ + 2-Oxobutyrate → CO2 + 2-Aceto-2-hydroxybutanoate | cytosol | 2.2.1.6, 4.1.3.18 | QQR29285_1 or QQR30257_1 | -
pyruvate:pyruvate acetaldehydetransferase (decarboxylating) | 2 Pyruvate + H+ → CO2 + (2S)-2-hydroxy-2-methyl-3-oxobutanoate | cytosol | 2.2.1.6, 4.1.3.18 | QQR29285_1 or QQR30257_1 | -

Genes: QQR29285_1, QQR30257_1, QQR28755_1

Subsystem: pyruvate fermentation to (R)-acetoin I